Triacylglycerol Degradation TG(18:2(9Z,12Z)/18:2(9Z,12Z)/16:0) (SMP0013092, PW013956)

Organism: Arabidopsis thaliana
Category: Metabolic

Summary:
In higher plants, the primary seed storage reserve is triacylglycerol rather than carbohydrates. Thus, triacylglycerol degradation is an important pathway from which plants obtain energy for growth. First, triacylglycerol lipase, an enzyme localized to the oil body (storage vacuole) membrane, catalyzes the conversion of a triglyceride into a 1,2-diglyceride. Second, the predicted enzyme diglyceride lipase (coloured orange in the image) is theorized to catalyze the conversion of a 1,2-diglyceride iinto a 2-acylglycerol. Third, a 2-acylglycerol is spontaneously converted into a 1-monoglyceride. Fourth, acylhydrolase catalyzes the conversion of a 1-monoglyceride into glycerol. Fifth, glycerol kinase catalyzes the conversion of glycerol into glycerol 3-phosphate. Sixth, glycerol-3-phosphate dehydrogenase (coloured dark green in the image), localized to the mitochondrial inner membrane, catalyzes the conversion of glycerol 3-phosphate into glycerone phosphate.

Proteins:
glycerol kinase (NHO1, Q9M8L4); acylhydrolase (DSEL, O49523); glycerol 3-phosphate transporter (?, Z0Z000); glycerol-3-phosphate dehydrogenase (SDP6, Q9SS48); diglyceride lipase (?, Z0Z000); triacylglycerol lipase (SDP1, Q9LZA6)

Metabolites:
Adenosine diphosphate; Adenosine triphosphate; DG(18:2(9Z,12Z)/18:2(9Z,12Z)/0:0); Glycerol; Glycerol 3-phosphate; Glycerone phosphate; Hydrogen Ion; Linoleic acid; MG(0:0/18:2(9Z,12Z)/0:0); MG(18:2(9Z,12Z)/0:0/0:0); Palmitic acid; TG(18:2(9Z,12Z)/18:2(9Z,12Z)/16:0); Water; an electron-transfer quinone; electron-transfer quinol

Reactions:
1. Water + TG(18:2(9Z,12Z)/18:2(9Z,12Z)/16:0) => DG(18:2(9Z,12Z)/18:2(9Z,12Z)/0:0) + Palmitic acid + Hydrogen Ion; enzyme: triacylglycerol lipase (SDP1); EC 3.1.1.3
2. DG(18:2(9Z,12Z)/18:2(9Z,12Z)/0:0) + Water => Linoleic acid + Hydrogen Ion + MG(0:0/18:2(9Z,12Z)/0:0); enzyme: diglyceride lipase (?); EC 3.1.1.34/3.1.1.79
3. MG(0:0/18:2(9Z,12Z)/0:0) => MG(18:2(9Z,12Z)/0:0/0:0); spontaneous
4. Water + MG(18:2(9Z,12Z)/0:0/0:0) => Glycerol + Linoleic acid + Hydrogen Ion; enzyme: acylhydrolase (DSEL); EC 3.1.1.23
5. Glycerol + Adenosine triphosphate <=> Adenosine diphosphate + Hydrogen Ion + Glycerol 3-phosphate; enzyme: glycerol kinase (NHO1); EC 2.7.1.30
6. Transport: Glycerol 3-phosphate [Cytosol] => Glycerol 3-phosphate [Mitochondrial Inner Membrane]; transporter: glycerol 3-phosphate transporter (?)
7. Glycerol 3-phosphate + an electron-transfer quinone => Glycerone phosphate + electron-transfer quinol; enzyme: glycerol-3-phosphate dehydrogenase (SDP6); EC 1.1.5.3

Linked pathways:
diacylglycerol and triacylglycerol biosynthesis via TG(18:2(9Z,12Z)/18:2(9Z,12Z)/16:0)

References:
PMID 22303259, PMID 21477884, PMID 14756771, PMID 12586344